One subsystem of TRUNC_070 (petemeng/metagenomics-best-practices), a genome-scale metabolic model of an organism or community that the file does not name: 5 reactions.

reaction | equation | compartment | EC | gene rule | PMID
Dodecanoyl-[acyl-carrier-protein] hydrolase | H2O + Dodecanoyl-ACP -> H+ + ACP + ddca | cytosol | 3.1.2.14 | - | -
fatty-acyl-ACP hydrolase | H2O + Decanoyl-ACP -> H+ + ACP + Decanoate | cytosol | 3.1.2.14 | - | -
fatty-acyl-ACP hydrolase | H2O + Myristoyl-ACP -> H+ + ACP + Myristic acid | cytosol | 3.1.2.14 | - | -
fatty-acyl-ACP hydrolase | H2O + Octanoyl-ACP -> H+ + ACP + octanoate | cytosol | 3.1.2.14 | - | -
fatty-acyl-ACP hydrolase | H2O + Octadecanoyl-ACP -> H+ + ACP + ocdca | cytosol | 3.1.2.14 | - | -

Subsystem: acyl-[acyl-carrier protein] thioesterase pathway